# Palmitate Biosynthesis 2 (SMP0562133)

Organism: Escherichia coli K-12
Category: Metabolite Pathway / Metabolic

## Summary
Palmitate is synthesized by stepwise condensation of C2 units to a growing acyl chain. Each elongation cycle results in the addition of two carbons to the acyl chain, and consists of four separate reactions. The pathway starts with acetyl-CoA interacting with hydrogen carbonate through an ATP driven acetyl-CoA carboxylase resulting in a phosphate, an ADP , a hydrogen ion and a malonyl-CoA. The latter compound interacts with a holo-[acp] through a malonyl-CoA-ACP transacylase resulting in a CoA and a malonyl-[acp]. This compound interacts with hydrogen ion, acetyl-CoA through a KASIII resulting in a CoA, carbon dioxide and an acetoacetyl-[acp]. The latter compound interacts with a hydrogen ion through a NADPH driven 3-oxoacyl-[acyl-carrier-protein] reductase resulting in an NADP and a (R) 3-Hydroxybutanoyl-[acp](1). This compound is then dehydrated by a 3-hydroxyacyl-[acyl-carrier-protein] dehydratase resulting in the release of water and a crotonyl-[acp](2). The crotonyl-[acp] interacts with a hydrogen ion through a NADH enoyl-[acyl-carrier-protein] reductase(NAD) resulting in NAD and a butyryl-[acp](3). The butyryl-[acp] interacts with a hydrogen ion, a malonyl-[acp] through a KASI resulting in a holo-[acp],carbon dioxide and a 3-oxo-hexanoyl-[acp](4). The 3-oxo-hexanoyl-[acp] interacts with a hydrogen ion through a NADPH driven 3-oxoacyl-[acyl-carrier-protein] reductase resulting in an NADP and a (R) 3-Hydroxyhexanoyl-[acp](1). This compound is then dehydrated by a 3-hydroxyacyl-[acyl-carrier-protein] dehydratase resulting in the release of water and a trans hex-2-enoyl-[acp](2). The trans hex-2-enoyl-[acp] interacts with a hydrogen ion through a NADH enoyl-[acyl-carrier-protein] reductase(NAD) resulting in NAD and a hexanoyl-[acp](3). The hexanoyl-[acp] interacts with a hydrogen ion, a malonyl-[acp] through a KASI resulting in a holo-[acp],carbon dioxide and a 3-oxo-octanoyl-[acp](4). The 3-oxo-octanoyl-[acp] interacts with a hydrogen ion through a NADPH driven 3-oxoacyl-[acyl-carrier-protein] reductase resulting in an NADP and a (R) 3-Hydroxyoctanoyl-[acp](1). This compound is then dehydrated by a 3-hydroxyacyl-[acyl-carrier-protein] dehydratase resulting in the release of water and a trans oct-2-enoyl-[acp](2). The trans oct-2-enoyl-[acp] interacts with a hydrogen ion through a NADH enoyl-[acyl-carrier-protein] reductase(NAD) resulting in NAD and a octanoyl-[acp](3). The octanoyl-[acp] interacts with a hydrogen ion, a malonyl-[acp] through a KASI resulting in a holo-[acp],carbon dioxide and a 3-oxo-decanoyl-[acp](4). The 3-oxo-decanoyl-[acp] interacts with a hydrogen ion through a NADPH driven 3-oxoacyl-[acyl-carrier-protein] reductase resulting in an NADP and a (R) 3-Hydroxydecanoyl-[acp](1). This compound is then dehydrated by a 3-hydroxyacyl-[acyl-carrier-protein] dehydratase resulting in the release of water and a trans-delta2-decenoyl-[acp](2). The a trans-delta2-decenoyl-[acp] interacts with a hydrogen ion through a NADH enoyl-[acyl-carrier-protein] reductase(NAD) resulting in NAD and a decanoyl-[acp](3). The decanoyl-[acp] interacts with a malonyl-[acp] through a KASI resulting in a holo-[acp],carbon dioxide and a 3-oxo-dodecanoyl-[acp](4). The 3-oxo-dodecanoyl-[acp ]interacts with a hydrogen ion through a NADPH driven 3-oxoacyl-[acyl-carrier-protein] reductase resulting in an NADP and a (R) 3-Hydroxydodecanoyl-[acp](1). This compound is then dehydrated by a 3-hydroxyacyl-[acyl-carrier-protein] dehydratase resulting in the release of water and a trans dodec-2-enoyl-[acp](2). The trans dodec-2-enoyl-[acp] interacts with a hydrogen ion through a NADH enoyl-[acyl-carrier-protein] reductase(NAD) resulting in NAD and a dodecanoyl-[acp](3). This compound can either react with water spontaneously resulting in a hydrogen ion, a holo-[acp] and a dodecanoic acid or it interacts with a hydrogen ion, a malonyl-[acp] through a KASI resulting in a holo-[acp],carbon dioxide and a 3-oxo-myristoyl-[acp](4). The 3-oxo-myristoyl-[acp] interacts with a hydrogen ion through a NADPH driven 3-oxoacyl-[acyl-carrier-protein] reductase resulting in an NADP and a (3R) 3-Hydroxymyristoyl-[acp](1). This compound is then dehydrated by a 3-hydroxyacyl-[acyl-carrier-protein] dehydratase resulting in the release of water and a trans tetradec-2-enoyl-[acp](2). This compound interacts with a hydrogen ion, through a NADH-driven KASI resulting in a NAD and a myristoyl-[acp]. Myristoyl-[acp] with a hydrogen ion, a malonyl-[acp] through a KASI resulting in a holo-[acp],carbon dioxide and a 3-oxo-palmitoyl-[acp](4). The 3-oxo-palmitoyl-[acp] interacts with a hydrogen ion through a NADPH driven 3-oxoacyl-[acyl-carrier-protein] reductase resulting in an NADP and a (3R) 3-Hydroxypalmitoyl-[acp](1). This compound is then dehydrated by a 3-hydroxyacyl-[acyl-carrier-protein] dehydratase resulting in the release of water and a trans hexadecenoyl-[acp](2). The trans hexadecenoyl-[acp] interacts with a hydrogen ion through a NADH enoyl-[acyl-carrier-protein] reductase(NAD) resulting in NAD and a palmitoyl-[acp](3). Palmitoyl then reacts with water spontaneously resulting in a hydrogen ion, a holo-[acp] and palmitic acid. No integral membrane protein required for long chain fatty acid uptake has been identified in E. coli. The transport of long chain fatty acids across the cytoplasmic membrane is dependent on fatty acyl-CoA synthetase. An energised membrane is necessary for fatty acid transport and it has been suggested that uncharged fatty acids flip across the inner membrane by diffusion.

## References
PMID 1355089, PMID 9339543, PMID 9278503, PMID 3040739